AGORA2 Salmonella enterica subsp enterica serovar Typhi str ST0208, a genome-scale metabolic model of Salmonella enterica subsp enterica serovar Typhi str ST0208: subsystems with one or two reactions

Polycyclic aromatic hydrocarbon degradation
1. Salicylate hydroxylase (EC 1.14.13.1) (1H2NPTH)
   1-Hydroxy-2-naphthoate + 2 proton + Nicotinamide adenine dinucleotide - reduced + O2 => 1,2-Naphthalenediol + Carbon dioxide + Water + Nicotinamide adenine dinucleotide  (cytosol)
   Genes: WP_000150113.1
2. salicylate,NADH:oxygen oxidoreductase (1-hydroxylating, decarboxylating) (SALCACD), EC 1.14.13.1
   proton + Nicotinamide adenine dinucleotide - reduced + O2 + Salicylic acid, o-Hydroxybenzoic acid => Catechol + Carbon dioxide + Water + Nicotinamide adenine dinucleotide  (cytosol)
   Genes: WP_000150113.1

Chlorocyclohexane and chlorobenzene degradation
1. 2-chloro-2,5-dihydro-5-oxofuran-2-acetate lyase (decyclizing) (2CLDHOFAL)
   2-Chloro-cis,cis-muconate + proton <=> Hydrochloric Acid + trans-4-Carboxymethylenebut-2-en-4-olide  (cytosol)
   Genes: WP_001129710.1
2. (2R)-2-chloro-2,5-dihydro-5-oxofuran-2-acetate lyase (ring-opening) (2RCDHOFAL)
   2-Chloro-2,5-dihydro-5-oxofuran-2-acetate <=> 3-Chloro-cis,cis-muconate + proton  (cytosol)
   Genes: WP_001129710.1

Toluene degradation
1. (3S)-3-Hydroxyacyl-CoA:NAD+ oxidoreductase (3HACOAOR)
   (Hydroxymethylphenyl)succinyl-CoA + Nicotinamide adenine dinucleotide <=> Benzoylsuccinyl-CoA + proton + Nicotinamide adenine dinucleotide - reduced  (cytosol)
   Genes: Y3W_RS0112655 or Y3W_RS0106885
2. 4-Carboxymethyl-4-methylbut-2-en-1,4-olide methylmutase (CMMBMM)
   4-Methylmuconolactone <=> 3-Methylmuconolactone  (cytosol)
   Genes: WP_000098739.1

Carbon fixation pathways in prokaryotes
1. 3-Hydroxypropionyl-CoA hydro-lyase (3HPCOAHL)
   3-hydroxypropanoyl-CoA(4-) <=> Water + acryloyl-CoA(4-)  (cytosol)
   Genes: (Y3W_RS0106885 or Y3W_RS0112655) or (WP_001069124.1 or Y3W_RS0116325)

Glycine, serine and threonine metabolism
1. 2-Aminobut-2-enoate aminohydrolase (spontaneous) (ABAH)
   2-Aminobut-2-enoate + Water <=> 2-Oxobutanoate + Ammonium  (cytosol)
   Genes: Y3W_RS0115985

Phosphonate and phosphinate metabolism
1. 2 aminoethylphosphonate pyruvate transaminase (AEPPT), EC 2.6.1.37
   (2-Aminoethyl)phosphonate + Pyruvate => L-alanine + Phosphonoacetaldehyde  (cytosol)
   Genes: Y3W_RS0117995

Ether lipid metabolism
1. Acyl-CoA:1-O-alk-1-enyl-glycero-3-phosphocholine 2-O-acyltransferase (AGPCAT)
   Acyl coenzyme A + 1-Alkenylglycerophosphocholine <=> Choline plasmalogen + Coenzyme A + proton  (cytosol)
   Genes: WP_001213794.1

Atrazine degradation
1. biuret amidohydrolase (BUAMDH)
   Biuret + Water <=> Allophanate + Ammonium  (cytosol)
   Genes: Y3W_RS0114205 or WP_000114992.1
2. Biuret amidohydrolase (BURTADH)
   Biuret + Water + proton <=> Carbon dioxide + Ammonium + Urea  (cytosol)
   Genes: Y3W_RS0114205 or WP_000114992.1

Transport, extracellular
1. Benzamide diffusion extracellular to periplasm (BZAMtex)
   Benzamide [extracellular space] <=> Benzamide [periplasm]

Benzoate degradation
1. 1,2-dihydrodihydroxybenzoate dehydrogenase (BZDIOLDH), EC 1.3.1.25
   cis-1,2-dihydroxycyclohexa-3,5-diene-1-carboxylate + Nicotinamide adenine dinucleotide => Catechol + Carbon dioxide + proton + Nicotinamide adenine dinucleotide - reduced  (cytosol)
   Genes: WP_000135726.1
2. 4-Carboxy-2-hydroxymuconate semialdehyde Hydrolase (CHMSAH)
   4-Carboxy-2-hydroxymuconate semialdehyde + Water <=> 4-Carboxy-2-oxo-4-pentenoate + Formate + proton  (cytosol)
   Genes: Y3W_RS0105070

C5-branched dibasic acid metabolism
1. (3S)-citryl-CoA oxaloacetate-lyase (acetyl-CoA-forming) (CCOAOAAL)
   (3S)-Citryl-CoA <=> Acetyl-CoA + proton + Oxaloacetate  (cytosol)
   Genes: WP_000478660.1 or Y3W_RS0106385

Oxidative phosphorylation
1. Cytochrome c peroxidase (CCP), EC 1.11.1.5
   2 Ferrocytochrome C + Hydrogen peroxide + 2 proton => 2 Ferricytochrome c + 2 Water  (cytosol)
   Genes: WP_000724476.1
2. Inorganic Diphosphatase (PPA), EC 3.6.1.1
   Water + Diphosphate => proton + 2 hydrogenphosphate  (cytosol)
   Genes: (Y3W_RS0115010 or WP_000055079.1) or WP_001231952.1

Biosynthesis of siderophore group nonribosomal peptides
1. isochorismatase (ICHORT), EC 3.3.2.1
   Water + Isochorismate => 2,3-Dihydro-2,3-dihydroxybenzoate + Pyruvate  (cytosol)
   Genes: Y3W_RS0101395 or WP_001007162.1
2. 2,3-dihydro-2,3-dihydroxybenzoate dehydrogenase (DHBD), EC 1.3.1.28
   2,3-Dihydro-2,3-dihydroxybenzoate + Nicotinamide adenine dinucleotide <=> 2,3-Dihydroxybenzoate + proton + Nicotinamide adenine dinucleotide - reduced  (cytosol)
   Genes: Y3W_RS0101400

Nicotine degradation
1. 2,6-dihydroxypseudooxynicotine hydrolase (DHPONHL)
   2,6-Dihydroxypseudooxynicotine + Water <=> 2,6-Dihydroxypyridine + 4-Methylaminobutyrate + proton  (cytosol)
   Genes: Y3W_RS0105070
2. 2,3-Dimethylmalate pyruvate-lyase (DMMPL)
   2,3-Dimethylmalate <=> Propionate + Pyruvate  (cytosol)
   Genes: WP_000640013.1

tRNA Charging
1. glutamyl-tRNA reductase (GLUTRR), EC 1.2.1.70
   L-Glutamyl-tRNA(Glu) + proton + Nicotinamide adenine dinucleotide phosphate - reduced => L-Glutamate 1-semialdehyde + Nicotinamide adenine dinucleotide phosphate + tRNA (Glu)  (cytosol)
   Genes: Y3W_RS0109370 or WP_000173208.1
2. Glutamyl-tRNA synthetase (GLUTRS), EC 6.1.1.17
   ATP + L-glutamate + tRNA (Glu) => AMP + L-Glutamyl-tRNA(Glu) + Diphosphate  (cytosol)
   Genes: Y3W_RS0109465

Inorganic ion metabolism
1. Hg:NADP+ oxidoreductase (HGOR)
   Mercury + Nicotinamide adenine dinucleotide phosphate <=> proton + Hg2+ + Nicotinamide adenine dinucleotide phosphate - reduced  (cytosol)
   Genes: Y3W_RS0104945

Xylene degradation
1. 2-Hydroxy-6-oxo-7-methylocta-2,4-dienoate acylhydrolase (HMODAH)
   2-Hydroxy-6-oxo-7-methylocta-2,4-dienoate + Water <=> proton + Isobutyrate, 2-Methylpropanoate + 2-Oxopent-4-enoate  (cytosol)
   Genes: Y3W_RS0105070
2. 2-hydroxymuconic semi-aldehyde (m-xylene) (HMSALD)
   Acetate + proton + 2-Oxopent-4-enoate <=> 2-Hydroxy-6-oxo-hept-2,4-dienoate + Water  (cytosol)
   Genes: Y3W_RS0105070

Arachidonic acid metabolism
1. Glutathione Peroxidase (HMR_0960), EC 1.11.1.9
   5(S)-HPETE(1-) + 2 Reduced glutathione => 5(S)-HETE + Oxidized glutathione + Water  (cytosol)
   Genes: Y3W_RS0109130 or WP_001181565.1

N-glycan metabolism
1. GDPmannose:Dolichyl-Phosphate O-Beta-D-Mannosyltransferase (HMR_7271), EC 2.4.1.83
   dolichyl phosphate(2-) + GDP-alpha-D-mannose(2-) => Dolichyl phosphate D-mannose, human liver homolog + GDP  (cytosol)

Histone phosphorylation
1. [Protein]-L-serine epimerase (LSERE)
   Protein serine <=> [Protein]-D-serine  (cytosol)
   Genes: Y3W_RS0113805 or WP_000201804.1
2. ATP:protein-L-histidine N(pi)-phosphotransferase (PHPT)
   ATP + Protein histidine => ADP + proton + Protein N-pros-phosphohistidine  (cytosol)
   Genes: Y3W_RS0119520 or WP_000095689.1 or Y3W_RS0102215

Limonene and pinene degradation
1. cis-2-Methyl-5-isopropylhexa-2,5-dienal dehydrogenase (MIPHDDH)
   cis-2-Methyl-5-isopropylhexa-2,5-dienal + Water + Nicotinamide adenine dinucleotide <=> cis-2-Methyl-5-isopropylhexa-2,5-dienoic acid + 2 proton + Nicotinamide adenine dinucleotide - reduced  (cytosol)
   Genes: WP_000799940.1 or WP_001289141.1 or Y3W_RS0111985
2. trans-2-Methyl-5-isopropylhexa-2,5-dienal dehydrogenase (TMIPHDH)
   Water + Nicotinamide adenine dinucleotide + trans-2-Methyl-5-isopropylhexa-2,5-dienal <=> 2 proton + Nicotinamide adenine dinucleotide - reduced + trans-2-Methyl-5-isopropylhexa-2,5-dienoic acid  (cytosol)
   Genes: Y3W_RS0111985 or WP_001289141.1 or WP_000799940.1

D-Arginine and D-ornithine metabolism
1. Ornithine racemase (ORNR)
   Ornithine <=> D-ornithinium(1+)  (cytosol)
   Genes: Y3W_RS0112655 or Y3W_RS0106885

Oxalate metabolism
1. Oxalate:CoA ligase (AMP-forming) (OXACOAL), EC 6.2.1.8
   ATP + Coenzyme A + proton + oxalate(2-) <=> AMP + oxalyl-CoA + Diphosphate  (cytosol)
   Genes: Y3W_RS0105040

Cyanoamino acid metabolism
1. (Z)-phenylacetaldehyde-oxime hydro-lyase (PACALDOHL)
   (Z)-Phenylacetaldehyde oxime <=> Benzyl cyanide + Water  (cytosol)
   Genes: WP_000976816.1 or Y3W_RS0121265 or Y3W_RS0123070 or Y3W_RS0117510

Aminophosphonate metabolism
1. phosphonoacetaldehyde hydrolase (PACTH), EC 3.11.1.1
   Water + Phosphonoacetaldehyde => Acetaldehyde + hydrogenphosphate  (cytosol)
   Genes: WP_001079741.1 or Y3W_RS0117990

CoA catabolism
1. (R)-Pantetheine Amidohydrolase (PNTEH), EC 3.5.1.92
   Water + pantetheine => cysteaminium + (R)-Pantothenate  (cytosol)
   Genes: Y3W_RS0104125 or WP_000368452.1
2. ATP:Pantothenate 4-Phosphotransferase (r0679), EC 2.7.1.33
   N-[(R)-pantothenoyl]-L-cysteinate + ATP <=> N-((R)-4-Phosphopantothenoyl)-L-cysteine + ADP + proton  (cytosol)
   Genes: Y3W_RS0119955

Lipoate metabolism
1. RE1944 (RE1944C), EC 2.3.1.65
   ATP + Lipoate <=> lipoyl-AMP(1-) + Diphosphate  (cytosol)
   Genes: Y3W_RS0111540 or Y3W_RS0111535

Carbon fixation in photosynthetic organisms
1. Sedoheptulose 1,7-bisphosphate 1-phosphohydrolase (S17BPH)
   Water + Sedoheptulose 1,7-bisphosphate => hydrogenphosphate + Sedoheptulose 7-phosphate  (cytosol)
   Genes: Y3W_RS0104835

Isoquinoline alkaloid biosynthesis
1. S-Adenosyl-L-methionine:unsaturated-phospholipid methyltransferase (SALMMT)
   S-Adenosyl-L-methionine + Phospholipid olefinic fatty acid <=> S-Adenosyl-L-homocysteine + proton + Phospholipid methylene fatty acid  (cytosol)
   Genes: Y3W_RS0106825

Bile acid synthesis
1. Alcohol Dehydrogenase Bile Acid Biosynthesis (r0739)
   Nicotinamide adenine dinucleotide + 5beta-cholestane-3alpha,7alpha,26-triol <=> proton + Nicotinamide adenine dinucleotide - reduced + 3alpha,7alpha-dihydroxy-5beta-cholestan-26-al  (cytosol)
   Genes: Y3W_RS0105490 or WP_000787713.1 or WP_000864933.1 or Y3W_RS0117150